# Peroxisome - Dolichospermum sp. UKL201
KEGG pathway doz04146
Organism: Dolichospermum sp. UKL201 (Prokaryotes > Bacteria > Cyanobacteriota > Dolichospermum)
Genes are placed on KEGG's reference pathway by orthology. The organism may not use every step.
Only part of this genome's gene assignments is listed here.
Class: Cellular Processes > Transport and catabolism

## Genes
  HEP80_11920: long-chain fatty acid--CoA ligase [K01897; EC 6.2.1.3]
